Pathway: Biosynthesis of various plant secondary metabolites - Bordetella parapertussis Bpp5
KEGG pathway bpar00999
Organism: Bordetella parapertussis Bpp5 (Prokaryotes > Bacteria > Betaproteobacteria > Bordetella)
Genes are placed on KEGG's reference pathway by orthology. The organism may not use every step.
Only part of this genome's gene assignments is listed here.
Class: Metabolism > Biosynthesis of other secondary metabolites

## Reactions
  L-Methionine => S-Adenosyl-L-methionine. Orthophosphate + Diphosphate + S-Adenosyl-L-methionine <=> ATP + L-Methionine + H2O (R00177, EC 2.5.1.6). Catalysed by S-adenosylmethionine synthetase: metK (BN117_0191).
  3-Dehydroshikimate => 3,5-Dehydroshikimate. 3-Dehydroshikimate + NADP+ <=> 3,5-Dehydroshikimate + NADPH + H+ (R12885, EC 1.1.1.25). Catalysed by shikimate dehydrogenase: aroE (BN117_3998).
